1852390.3 (emmamglass/ProbioticsAndWomensHealth): Phenylalanine metabolism
Organism: Corynebacterium fournieri
10 reactions and 17 genes.
The model file names no subsystems; reactions are grouped by the subsystem or pathway that their identifiers have in BiGG, VMH, KEGG or MetaCyc, so a group may be only a fragment of its pathway.
The model names genes by KEGG entries, such as nfa:NFA_41970. These are probably homologs, not this organism's own genes.

1. 3-oxo-5,6-dehydrosuberyl-CoA thiolase (rxn38535_c), EC 2.3.1.16
   (5Z)-7-carboxy-3-oxohept-5-enoyl-CoA + CoA <-> 5-Carboxy-2-pentenoyl-CoA + Acetyl-CoA  (cytosol)
   Genes: nfa:NFA_41970

2. 2,3-Dehydroadipyl-Coa Hydratase (rxn37816_c), EC 4.2.1.17
   (3S)-3-Hydroxyadipyl-CoA <-> H2O + 5-Carboxy-2-pentenoyl-CoA  (cytosol)
   Genes: cuv:CUREI_03920 or dex:HWD60_13890

3. 2-(1,2-Epoxy-1,2-Dihydrophenyl)Acetyl-Coa Isomerase (rxn16678_c), EC 5.3.3.18
   2-Oxepin-2(3H)-ylideneacetyl-CoA -> 2-(1,2-Epoxy-1,2-dihydrophenyl)acetyl-CoA  (cytosol)
   Genes: nfa:NFA_41970

4. 2-phenylacetamide amidohydrolase (rxn32389_c), EC 3.5.1.4
   2-Phenylacetamide + H2O + H+ <-> PACT + NH3  (cytosol)
   Genes: lagg:B0E33_10030 or cgv:CGLAU_07870

5. Phenylacetate-Coa Ligase (rxn30045_c), EC 6.2.1.30
   ATP + CoA + PACT -> PPi + AMP + 2 H+ + Phenylacetyl-CoA  (cytosol)
   Genes: dwd:DSCW_47150 or dalk:DSCA_28400 or dba:Dbac_1405

6. R09840 (rxn16681_c), EC 3.1.2.-
   Phenylacetyl-CoA + H2O -> 2-phenylacetate + CoA + H+  (cytosol)
   Genes: cuv:CUREI_04065

7. Phenylacetyl-Coa:Oxygen Oxidoreductase (1,2-Epoxidizing) (rxn16679_c), EC 1.14.13.149
   NADPH + O2 + H+ + Phenylacetyl-CoA -> H2O + NADP + 2-(1,2-Epoxy-1,2-dihydrophenyl)acetyl-CoA  (cytosol)
   Genes: pbut:DTO10_17430 or gmc:GY4MC1_1487

8. N-Benzoylglycine amidohydrolase (rxn01037_c), EC 3.5.1.32
   Hippurate + H2O <-> Glycine + Benzoate  (cytosol)
   Genes: care:LT85_2499 or bapi:BBC0122_010100 or lch:Lcho_2379

9. 3-Hydroxyadipyl-Coa Dehydrogenase (rxn37809_c), EC 1.1.1.157, 1.1.1.35
   NAD + (3S)-3-Hydroxyadipyl-CoA <-> 3-Oxoadipyl-CoA + NADH + H+  (cytosol)
   Genes: csan:E3227_04420

10. Phenylalanine Transaminase (rxn38254_c), EC 2.6.1.1, 2.6.1.5, 2.6.1.57
   L-Glutamate + Phenylpyruvate <-> 2-Oxoglutarate + L-Phenylalanine  (cytosol)
   Genes: cuv:CUREI_04055 or cstr:CBE89_10290